Organism: Mus musculus
Category: Metabolic
Propagated by homology from PW019183

Reactions among these elements:
1. PA(18:0/16:0) + Water => DG(18:0/16:0/0:0) + Phosphate; catalysed by Phosphatidate phosphatase
2. DG(18:0/16:0/0:0) + Docosahexaenoyl-CoA => TG(18:0/16:0/22:6(4Z,7Z,10Z,13Z,16Z,19Z)) + Coenzyme A; catalysed by Diacylglycerol O-acyltransferase
3. Dihydroxyacetone phosphate + NADH => Glycerol 3-phosphate + NAD; catalysed by Glycerol-3-phosphate dehydrogenase [NAD(+)], cytoplasmic (Gpd1)
4. Stearoyl-CoA + Glycerol 3-phosphate => Coenzyme A + LysoPA(18:0/0:0); catalysed by Glycerol-3-phosphate acyltransferase (Gpam), glycerol-3-phosphate acyltransferase

Proteins:
Glycerol-3-phosphate dehydrogenase [NAD(+)], cytoplasmic (Gpd1, P13707)

Metabolites:
Coenzyme A; DG(18:0/16:0/0:0); Dihydroxyacetone phosphate; Docosahexaenoyl-CoA; Glycerol 3-phosphate; Hydrogen Ion; LysoPA(18:0/0:0); NAD; NADH; PA(18:0/16:0); Phosphate; Stearoyl-CoA; TG(18:0/16:0/22:6(4Z,7Z,10Z,13Z,16Z,19Z)); Water

Summary:
A triglyceride (TG, triacylglycerol, TAG, or triacylglyceride) is an ester derived from glycerol and three fatty acids. Triglycerides are the main constituents of body fat in humans and other animals, as well as vegetable fat. They are also present in the blood to enable the bidirectional transference of adipose fat and blood glucose from the liver, and are a major component of human skin oils. (Wikipedia) De novo biosynthesis of triglycerides is also known as the phosphatidic acid pathway, and it is mainly associated with the liver and adipose tissue. All membrane-localized enzymes are coloured dark green in the image. First, dihydroxyacetone phosphate (or glycerone phosphate) from glycolysis is used by the cytosolic enzyme glycerol-3-phosphate dehydrogenase [NAD(+)] to synthesize sn-glycerol 3-phosphate. Second, the mitochondrial outer membrane enzyme glycerol-3-phosphate acyltransferase esterifies an acyl-group to the sn-1 position of sn-glycerol 3-phosphate to form 1-acyl-sn-glycerol 3-phosphate (lysophosphatidic acid or LPA). The next three steps are localized to the endoplasmic reticulum membrane. The enzyme 1-acyl-sn-glycerol-3-phosphate acyltransferase converts LPA into phosphatidic acid (1,2-diacyl-sn-glycerol 3-phosphate) by esterifying an acyl-group to the sn-2 position of the glycerol backbone. Next, magnesium-dependent phosphatidate phosphatase catalyzes the conversion of phosphatidic acid into diacylglycerol. Last, the enzyme diacylglycerol O-acyltransferase synthesizes triacylglycerol from diacylglycerol and a fatty acyl-CoA.

Pathway: De Novo Triacylglycerol Biosynthesis TG(18:0/16:0/22:6(4Z,7Z,10Z,13Z,16Z,19Z)) (PW134723)